SRR9222464.asm1 (Gibbons-Lab/2021_microbiome_course_data): Lipids
Organism: an organism or community that the file does not name
8 reactions and 8 genes.
The model file names no subsystems; reactions are grouped by the subsystem or pathway that their identifiers have in BiGG, VMH, KEGG or MetaCyc, so a group may be only a fragment of its pathway.

- 2 2-Methylbutanoyl-CoA + O2 => 2 Trans-2-Methylbut-2-enoyl-CoA + 2 H2O in the cytosol. Acyl CoA dehydrogenase  2 methylbutnoyl CoA (EC 1.3.99.2), encoded by k141_61_16.
- Decanoyl CoA + NAD+ <=> Trans-Dec-2-enoyl-CoA + H+ + NADH in the cytosol. Acyl CoA dehydrogenase  decanoyl CoA (EC 1.3.99.3), encoded by k141_61_16.
- Dodecanoyl CoA n C120CoA + NAD+ <=> H+ + NADH + Trans Dodec 2 enoyl CoA in the cytosol. Acyl CoA dehydrogenase  dodecanoyl CoA, encoded by k141_61_16.
- (S)-3-Hydroxydodecanoyl-CoA <=> H2O + Trans Dodec 2 enoyl CoA in the cytosol. 3 hydroxyacyl CoA dehydratase  3 hydroxydodecanoyl CoA (EC 4.2.1.17, 4.2.1.74), encoded by k141_131_300.
- NAD+ + Palmitoyl-CoA (n-C16:0CoA) <=> H+ + Trans-Hexadec-2-enoyl-CoA + NADH in the cytosol. Acyl-CoA dehydrogenase (hexadecanoyl-CoA), encoded by k141_61_16.
- Acetoacetyl-CoA + H+ + NADH <=> S 3 Hydroxybutyryl CoA + NAD+ in the cytosol. 3 hydroxyacyl CoA dehydrogenase  acetoacetyl CoA (EC 1.1.1.35), encoded by k141_131_301.
- S 3 Hydroxybutyryl CoA <=> Crotonoyl-CoA + H2O in the cytosol. 3 hydroxyacyl CoA dehydratase  3 hydroxybutanoyl CoA (EC 4.2.1.150, 4.2.1.17, 4.2.1.55), encoded by k141_131_300.
- Acetyl-CoA + 17 H+ + 6 Malonyl CoA + 12 NADPH => 6 CO2 + 7 CoA + 5 H2O + 12 NADP+ + Tetradecanoate (n-C14:0) in the cytosol. B-ketoacyl synthetase (n-C14:0) (EC 2.3.1.41), encoded by (k141_168_54 and k141_168_57 and k141_168_58 and k141_168_59) or (k141_168_54 and k141_168_57 and k141_168_58 and k141_168_59 and k141_168_60).

Genes: k141_61_16, k141_131_300, k141_131_301, k141_168_54, k141_168_57, k141_168_58, k141_168_59, k141_168_60